AGORA2 Mycobacterium avium subsp avium ATCC 25291: Glycine, serine, alanine, and threonine metabolism
Organism: Mycobacterium avium subsp avium ATCC 25291
20 reactions and 38 genes.
Reactions are grouped by the subsystem they have in other AGORA2 strains.

1. aspartate kinase, irreversible
   L-aspartate + ATP → 4-Phospho-L-aspartate + ADP  (cytoplasm)
   Genes: 553481.3.peg.347

2. aspartate-semialdehyde dehydrogenase, EC 1.2.1.11
   L-Aspartate 4-semialdehyde + NADP+ + phosphate ⇌ 4-Phospho-L-aspartate + H+ + NADPH  (cytoplasm)
   Genes: 553481.3.peg.348

3. choline dehydrogenase, EC 1.1.1.-, 1.1.1.1
   Choline + NAD+ → betaine aldehyde + H+ + NADH  (cytoplasm)
   Genes: g.2261.peg.3545 or g.2261.peg.1857 or g.2261.peg.552 or g.2261.peg.4095 or g.2261.peg.4 or g.2261.peg.1543 or g.2261.peg.3225 or g.2261.peg.2265 or g.2261.peg.3799

4. betaine-aldehyde dehydrogenase, EC 1.2.1.8
   betaine aldehyde + H2O + NAD+ → glycine betaine + 2 H+ + NADH  (cytoplasm)
   Genes: g.2261.peg.3 or g.2261.peg.196

5. betaine-aldehyde dehydrogenase, EC 1.2.1.8
   betaine aldehyde + H2O + NADP+ → glycine betaine + 2 H+ + NADPH  (cytoplasm)
   Genes: g.2261.peg.196 or g.2261.peg.3

6. pro-D[c]:oxygen oxidoreductase (deaminating), EC 1.4.3.3
   O2 + D-proline → 1-pyrroline-2-carboxylate + Hydrogen peroxide + H+  (cytoplasm)
   Genes: g.2261.peg.1904

7. homoserine dehydrogenase (NADH), EC 1.1.1.3
   L-homoserine + NAD+ ⇌ L-Aspartate 4-semialdehyde + H+ + NADH  (cytoplasm)
   Genes: 553481.3.peg.1287

8. homoserine dehydrogenase (NADPH), EC 1.1.1.3
   L-homoserine + NADP+ ⇌ L-Aspartate 4-semialdehyde + H+ + NADPH  (cytoplasm)
   Genes: 553481.3.peg.1287

9. homoserine kinase, EC 2.7.1.39
   ATP + L-homoserine → ADP + H+ + O-phosphonato-L-homoserine(2-)  (cytoplasm)
   Genes: 553481.3.peg.1289

10. Threonine Synthase, EC 4.2.3.1
   H2O + O-phosphonato-L-homoserine(2-) → phosphate + L-threonine  (cytoplasm)
   Genes: 553481.3.peg.1288

11. L-Threonine Deaminase, EC 4.3.1.19
   L-threonine → 2-Oxobutanoate + Ammonium  (cytoplasm)
   Genes: 553481.3.peg.2637

12. 3-Phospho-D-glycerateNAD+ 2-oxidoreductase, EC 1.1.1.95
   3-Phospho-D-glycerate + NAD+ ⇌ 3-phosphonatooxypyruvate(3-) + H+ + NADH  (cytoplasm)
   Genes: 553481.3.peg.115 or 553481.3.peg.1648 or 553481.3.peg.304 or 553481.3.peg.3234 or 553481.3.peg.3834

13. Phosphoserine Transaminase, EC 2.6.1.52
   3-phosphonatooxypyruvate(3-) + L-glutamate → 2-Oxoglutarate + O-Phospho-L-serine  (cytoplasm)
   Genes: 553481.3.peg.844

14. Phosphoserine Phosphatase (L-Serine), EC 3.1.3.3
   H2O + O-Phospho-L-serine → phosphate + L-serine  (cytoplasm)
   Genes: 553481.3.peg.1469 or 553481.3.peg.3297 or 553481.3.peg.383 or 553481.3.peg.4042 or 553481.3.peg.420

15. L-Serine hydro-lyase (adding homocysteine)
   Hydrogen sulfide + L-serine → L-cysteine + H2O  (cytoplasm)
   Genes: g.2261.peg.796

16. Glycine Hydroxymethyltransferase, Reversible, EC 2.1.2.1
   L-serine + 5,6,7,8-Tetrahydrofolate ⇌ Glycine + H2O + 5,10-Methylenetetrahydrofolate  (cytoplasm)
   Genes: 553481.3.peg.1051

17. glycine-cleavage complex, EC 1.4.4.2
   Glycine + H+ + Lipoylprotein → S-Aminomethyldihydrolipoylprotein + CO2  (cytoplasm)
   Genes: g.2261.peg.1046

18. glycine cleavage complex, EC 2.1.2.10
   S-Aminomethyldihydrolipoylprotein + 5,6,7,8-Tetrahydrofolate → Dihydrolipolprotein + 5,10-Methylenetetrahydrofolate + Ammonium  (cytoplasm)
   Genes: (g.2261.peg.1020 and g.2261.peg.1998) or g.2261.peg.4494

19. glycine-cleavage complex, EC 1.8.1.4
   Dihydrolipolprotein + NAD+ → H+ + Lipoylprotein + NADH  (cytoplasm)
   Genes: g.2261.peg.3563 or g.2261.peg.2758 or (g.2261.peg.1046 and g.2261.peg.1998) or (unknown gene and g.2261.peg.1998 and unknown gene)

20. phosphoserine phosphatase (d_Serine), EC 3.1.3.3
   H2O + D-O-Phosphoserine → phosphate + D-serine  (cytoplasm)
   Genes: g.2261.peg.3876

Genes: 553481.3.peg.348, 553481.3.peg.347, g.2261.peg.3, g.2261.peg.196, g.2261.peg.3545, g.2261.peg.1857, g.2261.peg.552, g.2261.peg.4095, g.2261.peg.4, g.2261.peg.1543, g.2261.peg.3225, g.2261.peg.2265, g.2261.peg.3799, g.2261.peg.796, g.2261.peg.1904, g.2261.peg.1046, g.2261.peg.1020, g.2261.peg.1998, g.2261.peg.4494, g.2261.peg.3563, g.2261.peg.2758, 553481.3.peg.1051, 553481.3.peg.1287, 553481.3.peg.1289, 553481.3.peg.115, 553481.3.peg.1648, 553481.3.peg.304, 553481.3.peg.3234, 553481.3.peg.3834, 553481.3.peg.844, g.2261.peg.3876, 553481.3.peg.1469, 553481.3.peg.3297, 553481.3.peg.383, 553481.3.peg.4042, 553481.3.peg.420, 553481.3.peg.2637, 553481.3.peg.1288